One subsystem of AGORA2 Bacillus cereus BAG3O 1, a genome-scale metabolic model of Bacillus cereus BAG3O 1, version 2.01: 190 reactions and 254 genes (part 1 of 2).

1. 2-Hydroxyphenylacetate transport in via proton symport reversible
   2-Hydroxyphenylacetate [extracellular space] + H+ [extracellular space] <=> 2-Hydroxyphenylacetate [cytosol] + H+ [cytosol]

2. 2-Oxobutanoate transport via proton symport, reversible
   2-Oxobutanoate [extracellular space] + H+ [extracellular space] <=> 2-Oxobutanoate [cytosol] + H+ [cytosol]

3. 3-Hydroxyphenylacetate transport in via proton symport reversible
   3-Hydroxyphenylacetate [extracellular space] + H+ [extracellular space] <=> 3-Hydroxyphenylacetate [cytosol] + H+ [cytosol]

4. (3,4-dihydroxyphenyl)acetate transport in via proton symport reversible
   (3,4-dihydroxyphenyl)acetate [extracellular space] + H+ [extracellular space] <=> (3,4-dihydroxyphenyl)acetate [cytosol] + H+ [cytosol]

5. 5-aminosalicylic acid permease
   5-Aminosalicylic Acid (Mesalamine) [extracellular space] <=> 5-Aminosalicylic Acid (Mesalamine) [cytosol]

6. 5-Fluorouracil transport via Faciliated Diffusion
   5-Fluorouracil [extracellular space] <=> 5-Fluorouracil [cytosol]
   Genes: 1085388.3.4579.peg

7. Transport of 4-Aminobutyrate  via Proton Symport, Reversible
   4-Aminobutanoate [extracellular space] + H+ [extracellular space] <=> 4-Aminobutanoate [cytosol] + H+ [cytosol]
   Genes: KQ1_RS18465

8. N-Acetyl-5-Aminosalicylic Acid permease
   N-Acetyl-5-Aminosalicylic Acid [cytosol] <=> N-Acetyl-5-Aminosalicylic Acid [extracellular space]

9. Acetoacetate Transport via Proton Symport
   Acetoacetate [extracellular space] + H+ [extracellular space] <=> Acetoacetate [cytosol] + H+ [cytosol]
   Genes: KQ1_RS16290

10. Acetaldehyde Reversible Transport
   Acetaldehyde [extracellular space] <=> Acetaldehyde [cytosol]

11. N-Acetyl-D-glucosamine transport via PEP:Pyr PTS, EC 2.7.1.69
   N-acetyl-D-glucosamine [extracellular space] + Phosphoenolpyruvate [cytosol] => N-acetyl-D-glucosamine 6-phosphate(2-) [cytosol] + Pyruvate [cytosol]
   Genes: (KQ1_RS02195 or KQ1_RS20280) and unknown gene and (KQ1_RS02195 or KQ1_RS20280) and KQ1_RS20270

12. Transport of Pyruvate Reversible via Proton Symport
   H+ [extracellular space] + Pyruvate [extracellular space] <=> H+ [cytosol] + Pyruvate [cytosol]

13. N-Acetylisoniazid permease
   N-Acetylisoniazid [cytosol] <=> N-Acetylisoniazid [extracellular space]

14. R acetoin diffusion
   (R)-Acetoin [extracellular space] <=> (R)-Acetoin [cytosol]

15. acetate transporter
   Acetate [extracellular space] <=> Acetate [cytosol]

16. Adenosine Transport Cnt3
   Adenosine [extracellular space] + H+ [extracellular space] <=> Adenosine [cytosol] + H+ [cytosol]

17. Adenosylcobalamin transport via ABC system
   Adenosylcobalamin [extracellular space] + ATP [cytosol] + H2O [cytosol] => Adenosylcobalamin [cytosol] + ADP [cytosol] + H+ [cytosol] + phosphate [cytosol]
   Genes: 1085388.3.4447_54.peg

18. 2-oxoglutarate reversible transport via symport
   2-Oxoglutarate [extracellular space] + H+ [extracellular space] <=> 2-Oxoglutarate [cytosol] + H+ [cytosol]
   Genes: KQ1_RS26340

19. L-alanyl-L-aspartate transport via ABC system
   L-alanyl-L-aspartate [extracellular space] + ATP [cytosol] + H2O [cytosol] => ADP [cytosol] + L-alanyl-L-aspartate [cytosol] + H+ [cytosol] + phosphate [cytosol]
   Genes: (KQ1_RS05745 or KQ1_RS00900 or KQ1_RS01105 or KQ1_RS03075) or (KQ1_RS00890 or KQ1_RS11580 or KQ1_RS11040 or KQ1_RS03065 or KQ1_RS03815 or KQ1_RS05735 or KQ1_RS01095 or KQ1_RS05365) or (KQ1_RS05740 or KQ1_RS00895 or KQ1_RS03080 or KQ1_RS01100) or (KQ1_RS04000 or KQ1_RS17625 or KQ1_RS13785 or KQ1_RS03060 or KQ1_RS00905 or KQ1_RS01080 or KQ1_RS17630 or KQ1_RS00935 or KQ1_RS08835 or KQ1_RS13985 or KQ1_RS09700 or KQ1_RS05725 or KQ1_RS01085 or KQ1_RS17620 or KQ1_RS08665 or KQ1_RS00930)

20. L-alanyl-L-glutamine transport via ABC system
   L-alanyl-L-glutamine [extracellular space] + ATP [cytosol] + H2O [cytosol] => ADP [cytosol] + L-alanyl-L-glutamine [cytosol] + H+ [cytosol] + phosphate [cytosol]
   Genes: (KQ1_RS05745 or KQ1_RS01105 or KQ1_RS00900 or KQ1_RS03075) or (KQ1_RS11040 or KQ1_RS11580 or KQ1_RS00890 or KQ1_RS03065 or KQ1_RS03815 or KQ1_RS05735 or KQ1_RS01095 or KQ1_RS05365) or (KQ1_RS01100 or KQ1_RS05740 or KQ1_RS03080 or KQ1_RS00895) or (KQ1_RS17620 or KQ1_RS08665 or KQ1_RS05725 or KQ1_RS01085 or KQ1_RS00930 or KQ1_RS13985 or KQ1_RS08835 or KQ1_RS00935 or KQ1_RS17630 or KQ1_RS09700 or KQ1_RS01080 or KQ1_RS04000 or KQ1_RS17625 or KQ1_RS03060 or KQ1_RS00905 or KQ1_RS13785)

21. L-alanyl-L-glutamate transport via ABC system
   L-alanyl-L-glutamate [extracellular space] + ATP [cytosol] + H2O [cytosol] => ADP [cytosol] + L-alanyl-L-glutamate [cytosol] + H+ [cytosol] + phosphate [cytosol]
   Genes: (KQ1_RS00900 or KQ1_RS01105 or KQ1_RS03075 or KQ1_RS05745) or (KQ1_RS05365 or KQ1_RS01095 or KQ1_RS05735 or KQ1_RS03815 or KQ1_RS03065 or KQ1_RS11580 or KQ1_RS11040 or KQ1_RS00890) or (KQ1_RS05740 or KQ1_RS00895 or KQ1_RS03080 or KQ1_RS01100) or (KQ1_RS01080 or KQ1_RS04000 or KQ1_RS17625 or KQ1_RS13785 or KQ1_RS00905 or KQ1_RS03060 or KQ1_RS05725 or KQ1_RS01085 or KQ1_RS17620 or KQ1_RS08665 or KQ1_RS00930 or KQ1_RS08835 or KQ1_RS00935 or KQ1_RS17630 or KQ1_RS13985 or KQ1_RS09700)

22. L-alanylglycine transport via ABC system
   L-alanylglycine [extracellular space] + ATP [cytosol] + H2O [cytosol] => ADP [cytosol] + L-alanylglycine [cytosol] + H+ [cytosol] + phosphate [cytosol]
   Genes: (KQ1_RS05745 or KQ1_RS01105 or KQ1_RS00900 or KQ1_RS03075) or (KQ1_RS03815 or KQ1_RS03065 or KQ1_RS00890 or KQ1_RS11580 or KQ1_RS11040 or KQ1_RS05365 or KQ1_RS01095 or KQ1_RS05735) or (KQ1_RS01100 or KQ1_RS05740 or KQ1_RS03080 or KQ1_RS00895) or (KQ1_RS09700 or KQ1_RS13985 or KQ1_RS17630 or KQ1_RS00935 or KQ1_RS08835 or KQ1_RS00930 or KQ1_RS08665 or KQ1_RS17620 or KQ1_RS05725 or KQ1_RS01085 or KQ1_RS03060 or KQ1_RS00905 or KQ1_RS13785 or KQ1_RS04000 or KQ1_RS17625 or KQ1_RS01080)

23. L-alanyl-L-histidine transport via ABC system
   L-alanyl-L-histidine [extracellular space] + ATP [cytosol] + H2O [cytosol] => ADP [cytosol] + L-alanyl-L-histidine [cytosol] + H+ [cytosol] + phosphate [cytosol]
   Genes: (KQ1_RS05745 or KQ1_RS03075 or KQ1_RS01105 or KQ1_RS00900) or (KQ1_RS03815 or KQ1_RS03065 or KQ1_RS11580 or KQ1_RS11040 or KQ1_RS00890 or KQ1_RS05365 or KQ1_RS01095 or KQ1_RS05735) or (KQ1_RS01100 or KQ1_RS05740 or KQ1_RS03080 or KQ1_RS00895) or (KQ1_RS01080 or KQ1_RS04000 or KQ1_RS17625 or KQ1_RS13785 or KQ1_RS03060 or KQ1_RS00905 or KQ1_RS05725 or KQ1_RS01085 or KQ1_RS17620 or KQ1_RS08665 or KQ1_RS00930 or KQ1_RS00935 or KQ1_RS08835 or KQ1_RS17630 or KQ1_RS13985 or KQ1_RS09700)

24. L-alanyl-L-leucine transport via ABC system
   L-alanyl-L-leucine [extracellular space] + ATP [cytosol] + H2O [cytosol] => ADP [cytosol] + L-alanyl-L-leucine [cytosol] + H+ [cytosol] + phosphate [cytosol]
   Genes: (KQ1_RS00900 or KQ1_RS01105 or KQ1_RS03075 or KQ1_RS05745) or (KQ1_RS03815 or KQ1_RS03065 or KQ1_RS00890 or KQ1_RS11580 or KQ1_RS11040 or KQ1_RS05365 or KQ1_RS01095 or KQ1_RS05735) or (KQ1_RS01100 or KQ1_RS05740 or KQ1_RS00895 or KQ1_RS03080) or (KQ1_RS13985 or KQ1_RS08835 or KQ1_RS00935 or KQ1_RS17630 or KQ1_RS09700 or KQ1_RS08665 or KQ1_RS17620 or KQ1_RS05725 or KQ1_RS01085 or KQ1_RS00930 or KQ1_RS04000 or KQ1_RS17625 or KQ1_RS00905 or KQ1_RS03060 or KQ1_RS13785 or KQ1_RS01080)

25. Transport of Alanine via Pat4
   L-alanine [extracellular space] <=> L-alanine [cytosol]
   Genes: 1085388.3.611.peg

26. L-alanyl-L-threonine transport via ABC system
   L-alanyl-L-threonine [extracellular space] + ATP [cytosol] + H2O [cytosol] => ADP [cytosol] + L-alanyl-L-threonine [cytosol] + H+ [cytosol] + phosphate [cytosol]
   Genes: (KQ1_RS01105 or KQ1_RS00900 or KQ1_RS03075 or KQ1_RS05745) or (KQ1_RS11580 or KQ1_RS11040 or KQ1_RS00890 or KQ1_RS03065 or KQ1_RS03815 or KQ1_RS05735 or KQ1_RS01095 or KQ1_RS05365) or (KQ1_RS01100 or KQ1_RS05740 or KQ1_RS03080 or KQ1_RS00895) or (KQ1_RS09700 or KQ1_RS00935 or KQ1_RS08835 or KQ1_RS17630 or KQ1_RS13985 or KQ1_RS00930 or KQ1_RS01085 or KQ1_RS05725 or KQ1_RS08665 or KQ1_RS17620 or KQ1_RS13785 or KQ1_RS03060 or KQ1_RS00905 or KQ1_RS04000 or KQ1_RS17625 or KQ1_RS01080)

27. Alanine-Sodium Symporter
   L-alanine [extracellular space] + Sodium [extracellular space] => L-alanine [cytosol] + Sodium [cytosol]
   Genes: KQ1_RS02965 or KQ1_RS13685 or KQ1_RS27405 or KQ1_RS27350 or KQ1_RS27400

28. arbutin transport via PEP:Pyr PTS
   Arbutin [extracellular space] + Phosphoenolpyruvate [cytosol] => Arbutin 6-phosphate [cytosol] + Pyruvate [cytosol]
   Genes: KQ1_RS04635 and KQ1_RS20270 and KQ1_RS04635 and unknown gene and KQ1_RS04635

29. L-arabinose transport via ABC system, EC 3.6.3.17
   L-arabinose [extracellular space] + ATP [cytosol] + H2O [cytosol] => ADP [cytosol] + L-arabinose [cytosol] + H+ [cytosol] + phosphate [cytosol]
   Genes: KQ1_RS08570

30. L-arginine transport via ABC system, EC 3.6.3.21
   L-arginine [extracellular space] + ATP [cytosol] + H2O [cytosol] => ADP [cytosol] + L-arginine [cytosol] + H+ [cytosol] + phosphate [cytosol]
   Genes: 1085388.3.4227_27.peg or 1085388.3.4228_28.peg or 1085388.3.4229_29.peg

31. Y+Lat2 Utilized Transport
   L-arginine [extracellular space] + Ornithine [cytosol] <=> L-arginine [cytosol] + Ornithine [extracellular space]
   Genes: 1085388.3.2222.peg or 1085388.3.761.peg

32. L arginine transport in via proton symport
   L-arginine [extracellular space] + H+ [extracellular space] => L-arginine [cytosol] + H+ [cytosol]
   Genes: KQ1_RS03305 or KQ1_RS02165 or KQ1_RS02990

33. arsenobetaine transport in via ABC system
   Arsenobetaine [extracellular space] + ATP [cytosol] + H2O [cytosol] => ADP [cytosol] + Arsenobetaine [cytosol] + H+ [cytosol] + phosphate [cytosol]
   Genes: (KQ1_RS13470 or KQ1_RS11095) and (KQ1_RS13480 or KQ1_RS11095) and (KQ1_RS11090 or KQ1_RS13475)

34. arsenobetaine transport in via proton symport
   Arsenobetaine [extracellular space] + H+ [extracellular space] <=> Arsenobetaine [cytosol] + H+ [cytosol]
   Genes: KQ1_RS02565 or KQ1_RS28165

35. L-asparagine reversible transport via proton symport
   L-asparagine [extracellular space] + H+ [extracellular space] <=> L-asparagine [cytosol] + H+ [cytosol]

36. arsenite transport via diffusion
   arsenite [extracellular space] <=> arsenite [cytosol]
   Genes: (WP_016136042.1 or WP_016135060.1 or WP_016085748.1) or (KQ1_RS26675 or KQ1_RS28100 or KQ1_RS17025)

37. Arsenate transport via permease
   arsenate [extracellular space] <=> arsenate [cytosol]
   Genes: (WP_016136042.1 or WP_016135060.1 or WP_016085748.1) or (KQ1_RS17025 or KQ1_RS26675 or KQ1_RS28100)

38. L-aspartate reversible transport via proton symport
   L-aspartate [extracellular space] + H+ [extracellular space] <=> L-aspartate [cytosol] + H+ [cytosol]
   Genes: KQ1_RS08465 or KQ1_RS06940

39. Transport of (R)-3-hydroxybutanoate [extraorganism-cytosol](passive)
   (R)-3-hydroxybutyrate [extracellular space] <=> (R)-3-hydroxybutyrate [cytosol]
   Genes: KQ1_RS14405 or WP_016088081.1 or WP_016134761.1 or KQ1_RS10820

40. R R butanediol transport inout via diffusion reversible
   R R 2 3 Butanediol [cytosol] <=> R R 2 3 Butanediol [extracellular space]

41. Biotin transport via ABC system
   ATP [cytosol] + Biotin [extracellular space] + H2O [cytosol] => ADP [cytosol] + Biotin [cytosol] + H+ [cytosol] + phosphate [cytosol]
   Genes: 1085388.3.3631_16.peg or 1085388.3.5450_16.peg

42. Butyrate Transport via Proton Symport, Reversible
   Butyrate [extracellular space] + H+ [extracellular space] <=> Butyrate [cytosol] + H+ [cytosol]
   Genes: KQ1_RS16290

43. Benzamide transport via proton symport
   Benzamide [extracellular space] + H+ [extracellular space] <=> Benzamide [cytosol] + H+ [cytosol]

44. beta-glucuronidase reaction product export Benzoate
   benzoate [cytosol] => benzoate [extracellular space]

45. Calcium transport via proton antiport, irreversible
   calcium(2+) [extracellular space] + H+ [cytosol] => calcium(2+) [cytosol] + H+ [extracellular space]
   Genes: KQ1_RS02105 or WP_016133540.1

46. cadmium transport out via ABC system, EC 3.6.3.3, 3.6.3.46
   ATP [cytosol] + Cadmium [cytosol] + H2O [cytosol] => ADP [cytosol] + Cadmium [extracellular space] + H+ [cytosol] + phosphate [cytosol]
   Genes: KQ1_RS18500 or KQ1_RS02060

47. cadmium transport out via antiport, reversible
   Cadmium [cytosol] + H+ [extracellular space] + potassium [extracellular space] <=> Cadmium [extracellular space] + H+ [cytosol] + potassium [cytosol]
   Genes: KQ1_RS08260

48. potassium transport via uniport reversible (facilitated diffusion)
   potassium [extracellular space] <=> potassium [cytosol]

49. potassium proton antiporter irreversible
   H+ [extracellular space] + potassium [cytosol] => H+ [cytosol] + potassium [extracellular space]
   Genes: KQ1_RS06375 or KQ1_RS06330 or KQ1_RS19895

50. H+/K+ Gastric/Non-Gastric P-ATPase And ABC ATPase, EC 3.6.3.10, 3.6.3.12
   ATP [cytosol] + H2O [cytosol] + potassium [extracellular space] => ADP [cytosol] + H+ [extracellular space] + potassium [cytosol] + phosphate [cytosol]
   Genes: KQ1_RS03525 or KQ1_RS03520 or KQ1_RS03530

51. Zinc transport out via antiport
   H+ [extracellular space] + potassium [extracellular space] + Zinc [cytosol] <=> H+ [cytosol] + potassium [cytosol] + Zinc [extracellular space]
   Genes: KQ1_RS08260

52. zinc transport via ABC system, EC 3.6.3.5
   ATP [cytosol] + H2O [cytosol] + Zinc [extracellular space] => ADP [cytosol] + H+ [cytosol] + phosphate [cytosol] + Zinc [cytosol]
   Genes: KQ1_RS21430 and KQ1_RS21435 and KQ1_RS09675

53. cellobiose transport via PEPPyr PTS
   cellobiose [extracellular space] + Phosphoenolpyruvate [cytosol] => 6-Phospho-beta-D-glucosyl-(1,4)-D-glucose [cytosol] + Pyruvate [cytosol]
   Genes: ((KQ1_RS03770 or KQ1_RS28015 or KQ1_RS28045) and (KQ1_RS03760 or KQ1_RS28010 or KQ1_RS28040)) or (KQ1_RS28050 or KQ1_RS28020 or KQ1_RS03765)

54. L-cysteinylglycine transport via ABC system
   ATP [cytosol] + L-cysteinylglycine [extracellular space] + H2O [cytosol] => ADP [cytosol] + L-cysteinylglycine [cytosol] + H+ [cytosol] + phosphate [cytosol]
   Genes: (KQ1_RS00900 or KQ1_RS01105 or KQ1_RS03075 or KQ1_RS05745) or (KQ1_RS05365 or KQ1_RS01095 or KQ1_RS05735 or KQ1_RS03815 or KQ1_RS03065 or KQ1_RS11040 or KQ1_RS11580 or KQ1_RS00890) or (KQ1_RS03080 or KQ1_RS00895 or KQ1_RS05740 or KQ1_RS01100) or (KQ1_RS17625 or KQ1_RS04000 or KQ1_RS13785 or KQ1_RS03060 or KQ1_RS00905 or KQ1_RS01080 or KQ1_RS00935 or KQ1_RS17630 or KQ1_RS08835 or KQ1_RS13985 or KQ1_RS09700 or KQ1_RS05725 or KQ1_RS01085 or KQ1_RS17620 or KQ1_RS08665 or KQ1_RS00930)

55. choline transport via proton symport, reversible
   Choline [extracellular space] + H+ [extracellular space] <=> Choline [cytosol] + H+ [cytosol]
   Genes: KQ1_RS29215

56. citrate transport in via proton symport
   Citrate [extracellular space] + H+ [extracellular space] => Citrate [cytosol] + H+ [cytosol]

57. CO2 Transporter via Diffusion
   CO2 [extracellular space] <=> CO2 [cytosol]

58. cobalt transport in/out via permease (no H+)
   Co2+ [cytosol] <=> Co2+ [extracellular space]
   Genes: KQ1_RS20455 or WP_016086427.1 or KQ1_RS09745

59. Crotono-betaine ABC transport
   ATP [cytosol] + crotonobetaine [extracellular space] + H2O [cytosol] => ADP [cytosol] + crotonobetaine [cytosol] + H+ [cytosol] + phosphate [cytosol]
   Genes: (KQ1_RS11095 or KQ1_RS13470) and (KQ1_RS11095 or KQ1_RS13480) and (KQ1_RS11090 or KQ1_RS13475)

60. L-cysteine reversible transport via proton symport
   L-cysteine [extracellular space] + H+ [extracellular space] <=> L-cysteine [cytosol] + H+ [cytosol]

61. D-Alanine Transport via Proton Symport
   D-alanine [extracellular space] + H+ [extracellular space] <=> D-alanine [cytosol] + H+ [cytosol]
   Genes: KQ1_RS03250 or (KQ1_RS03250 and unknown gene)

62. Dextrin uptake via ABC transporter
   ATP [cytosol] + Dextrin [extracellular space] + H2O [cytosol] => ADP [cytosol] + Dextrin [cytosol] + H+ [cytosol] + phosphate [cytosol]

63. Gemcitabine (2,2-difluorodeoxycytidine) Purine nucleoside ABC transporter
   ATP [cytosol] + Gemcitabine [extracellular space] + H2O [cytosol] => ADP [cytosol] + Gemcitabine [cytosol] + H+ [cytosol] + phosphate [cytosol]

64. 2,2-Difluorodeoxyuridine export
   2,2-Difluorodeoxyuridine [cytosol] => 2,2-Difluorodeoxyuridine [extracellular space]

65. Deoxyribose transport via ABC system
   ATP [cytosol] + 2-deoxy-D-ribose [extracellular space] + H2O [cytosol] => ADP [cytosol] + 2-deoxy-D-ribose [cytosol] + H+ [cytosol] + phosphate [cytosol]
   Genes: KQ1_RS03125 and KQ1_RS03115 and KQ1_RS03120 and KQ1_RS03110

66. d_Serine transport via proton symport
   H+ [extracellular space] + D-serine [extracellular space] <=> H+ [cytosol] + D-serine [cytosol]
   Genes: KQ1_RS03250

67. D-Lactate Transport via Proton Symport
   H+ [extracellular space] + D-lactate [extracellular space] <=> H+ [cytosol] + D-lactate [cytosol]

68. ethanol reversible transport via proton symport
   Ethanol [extracellular space] + H+ [extracellular space] <=> Ethanol [cytosol] + H+ [cytosol]

69. 5-fluorocytosine transport via Faciliated Diffusion
   5-Fluorocytosine [extracellular space] <=> 5-Fluorocytosine [cytosol]
   Genes: 1085388.3.4579.peg

70. iron (II) transport via ABC system
   ATP [cytosol] + Fe2+ [extracellular space] + H2O [cytosol] => ADP [cytosol] + Fe2+ [cytosol] + H+ [cytosol] + phosphate [cytosol]
   Genes: WP_016135529.1 or KQ1_RS03345 or KQ1_RS03350 or KQ1_RS24115

71. iron (III) transport via ABC system, EC 3.6.3.30
   ATP [cytosol] + Fe3+ [extracellular space] + H2O [cytosol] => ADP [cytosol] + Fe3+ [cytosol] + H+ [cytosol] + phosphate [cytosol]

72. Ferrichrome transport via ABC module
   ATP [cytosol] + Ferrichrome [extracellular space] + H2O [cytosol] => ADP [cytosol] + Ferrichrome [cytosol] + H+ [cytosol] + phosphate [cytosol]
   Genes: (KQ1_RS01745 or KQ1_RS28910 or KQ1_RS17065) and unknown genes

73. iron (III) dicitrate transport via ABC system
   ATP [cytosol] + 2 Citrate [extracellular space] + Fe3+ [extracellular space] + H2O [cytosol] => ADP [cytosol] + 2 Citrate [cytosol] + Fe3+ [cytosol] + H+ [cytosol] + phosphate [cytosol]
   Genes: KQ1_RS10985 or KQ1_RS17060

74. Folate Transport by ABCa11
   ATP [cytosol] + Folate [cytosol] + H2O [cytosol] => ADP [cytosol] + Folate [extracellular space] + H+ [cytosol] + phosphate [cytosol]
   Genes: 1085388.3.128_27.peg or 1085388.3.129_27.peg or 1085388.3.130_26.peg

75. formate transport in via proton symport
   Formate [extracellular space] + H+ [extracellular space] <=> Formate [cytosol] + H+ [cytosol]
   Genes: KQ1_RS18485 or KQ1_RS17535

76. D-fructose transport via PEP:Pyr PTS
   D-Fructose [extracellular space] + Phosphoenolpyruvate [cytosol] => D-Fructose 1-phosphate [cytosol] + Pyruvate [cytosol]
   Genes: unknown gene and KQ1_RS18430 and KQ1_RS20270 and KQ1_RS18430 and KQ1_RS18430

77. Transport of D-Fructose via Uniport
   D-Fructose [extracellular space] <=> D-Fructose [cytosol]

78. Galactitol transport via PEP:Pyr PTS
   galactitol [extracellular space] + Phosphoenolpyruvate [cytosol] => Galactitol 1-phosphate [cytosol] + Pyruvate [cytosol]
   Genes: KQ1_RS20270 and unknown genes

79. D-glucosamine transport via PEP:Pyr PTS
   D-Glucosamine [extracellular space] + Phosphoenolpyruvate [cytosol] => D-Glucosamine 6-phosphate [cytosol] + Pyruvate [cytosol]
   Genes: unknown gene and KQ1_RS20270

80. gbbtn[c] ABC transport
   ATP [cytosol] + gamma-butyrobetaine [extracellular space] + H2O [cytosol] => ADP [cytosol] + gamma-butyrobetaine [cytosol] + H+ [cytosol] + phosphate [cytosol]
   Genes: (KQ1_RS11095 or KQ1_RS13470) and (KQ1_RS13475 or KQ1_RS11090) and (KQ1_RS13480 or KQ1_RS11095)

81. Glycoaldehydye reversible transport
   glycolaldehyde [extracellular space] <=> glycolaldehyde [cytosol]

82. D-gluconate transport via proton symport, reversible
   D-gluconate [extracellular space] + H+ [extracellular space] <=> D-gluconate [cytosol] + H+ [cytosol]
   Genes: KQ1_RS11055

83. D-glucose transport via ABC system, EC 3.6.3.17
   ATP [cytosol] + D-glucose [extracellular space] + H2O [cytosol] => ADP [cytosol] + D-glucose [cytosol] + H+ [cytosol] + phosphate [cytosol]
   Genes: KQ1_RS08570

84. D-glucose transport via PEP:Pyr PTS
   D-glucose [extracellular space] + Phosphoenolpyruvate [cytosol] => D-Glucose 6-phosphate [cytosol] + Pyruvate [cytosol]
   Genes: (unknown gene and KQ1_RS28595 and unknown genes and KQ1_RS20270 and unknown gene and KQ1_RS28595 and unknown gene) or (KQ1_RS01860 and KQ1_RS01860)

85. D-glucose transport in via proton symport
   D-glucose [extracellular space] + H+ [extracellular space] => D-glucose [cytosol] + H+ [cytosol]
   Genes: KQ1_RS24645

86. L-glutamate transport via proton symport, reversible
   L-glutamate [extracellular space] + H+ [extracellular space] <=> L-glutamate [cytosol] + H+ [cytosol]
   Genes: KQ1_RS06730 or (KQ1_RS06940 or KQ1_RS08465)

87. Glycyl-L-asparagine transport via ABC system
   ATP [cytosol] + Glycyl-L-asparagine [extracellular space] + H2O [cytosol] => ADP [cytosol] + Glycyl-L-asparagine [cytosol] + H+ [cytosol] + phosphate [cytosol]
   Genes: (KQ1_RS05745 or KQ1_RS03075 or KQ1_RS01105 or KQ1_RS00900) or (KQ1_RS00890 or KQ1_RS11040 or KQ1_RS11580 or KQ1_RS03065 or KQ1_RS03815 or KQ1_RS05735 or KQ1_RS01095 or KQ1_RS05365) or (KQ1_RS00895 or KQ1_RS03080 or KQ1_RS05740 or KQ1_RS01100) or (KQ1_RS01080 or KQ1_RS13785 or KQ1_RS03060 or KQ1_RS00905 or KQ1_RS17625 or KQ1_RS04000 or KQ1_RS00930 or KQ1_RS01085 or KQ1_RS05725 or KQ1_RS08665 or KQ1_RS17620 or KQ1_RS09700 or KQ1_RS00935 or KQ1_RS08835 or KQ1_RS17630 or KQ1_RS13985)

88. Glycyl-L-aspartate transport via ABC system
   ATP [cytosol] + Glycyl-L-aspartate [extracellular space] + H2O [cytosol] => ADP [cytosol] + Glycyl-L-aspartate [cytosol] + H+ [cytosol] + phosphate [cytosol]
   Genes: (KQ1_RS05745 or KQ1_RS01105 or KQ1_RS00900 or KQ1_RS03075) or (KQ1_RS03815 or KQ1_RS03065 or KQ1_RS00890 or KQ1_RS11580 or KQ1_RS11040 or KQ1_RS05365 or KQ1_RS01095 or KQ1_RS05735) or (KQ1_RS01100 or KQ1_RS03080 or KQ1_RS00895 or KQ1_RS05740) or (KQ1_RS17625 or KQ1_RS04000 or KQ1_RS00905 or KQ1_RS03060 or KQ1_RS13785 or KQ1_RS01080 or KQ1_RS13985 or KQ1_RS00935 or KQ1_RS08835 or KQ1_RS17630 or KQ1_RS09700 or KQ1_RS08665 or KQ1_RS17620 or KQ1_RS01085 or KQ1_RS05725 or KQ1_RS00930)

89. Glycine betaine transport via ABC system
   ATP [cytosol] + glycine betaine [extracellular space] + H2O [cytosol] => ADP [cytosol] + glycine betaine [cytosol] + H+ [cytosol] + phosphate [cytosol]
   Genes: ((KQ1_RS11095 or KQ1_RS13470) and (KQ1_RS13480 or KQ1_RS11095) and (KQ1_RS13475 or KQ1_RS11090)) or (KQ1_RS13475 or KQ1_RS11090)

90. Glycine betaine transport via proton symport, reversible
   glycine betaine [extracellular space] + H+ [extracellular space] <=> glycine betaine [cytosol] + H+ [cytosol]
   Genes: KQ1_RS02565 or KQ1_RS28165

91. glycerol-3-phosphate transport in via proton symport irreversible
   Glycerol 3-phosphate [extracellular space] + H+ [extracellular space] => Glycerol 3-phosphate [cytosol] + H+ [cytosol]
   Genes: WP_016136058.1 or KQ1_RS03085 or WP_016089297.1

92. Gly-Cys ABC transporter
   ATP [cytosol] + Gly-Cys [extracellular space] + H2O [cytosol] => ADP [cytosol] + Gly-Cys [cytosol] + H+ [cytosol] + phosphate [cytosol]
   Genes: (KQ1_RS03075 or KQ1_RS00900 or KQ1_RS01105 or KQ1_RS05745) or (KQ1_RS05735 or KQ1_RS01095 or KQ1_RS05365 or KQ1_RS00890 or KQ1_RS11580 or KQ1_RS11040 or KQ1_RS03065 or KQ1_RS03815) or (KQ1_RS01100 or KQ1_RS00895 or KQ1_RS03080 or KQ1_RS05740) or (KQ1_RS01080 or KQ1_RS13785 or KQ1_RS03060 or KQ1_RS00905 or KQ1_RS04000 or KQ1_RS17625 or KQ1_RS00930 or KQ1_RS01085 or KQ1_RS05725 or KQ1_RS17620 or KQ1_RS08665 or KQ1_RS09700 or KQ1_RS08835 or KQ1_RS00935 or KQ1_RS17630 or KQ1_RS13985)

93. Glycerol Transport via Channel
   Glycerol [cytosol] <=> Glycerol [extracellular space]
   Genes: KQ1_RS05030 or WP_016089018.1

94. Glycyl-L-glutamine transport via ABC system
   ATP [cytosol] + Glycyl-L-glutamine [extracellular space] + H2O [cytosol] => ADP [cytosol] + Glycyl-L-glutamine [cytosol] + H+ [cytosol] + phosphate [cytosol]
   Genes: (KQ1_RS03075 or KQ1_RS00900 or KQ1_RS01105 or KQ1_RS05745) or (KQ1_RS03065 or KQ1_RS11040 or KQ1_RS11580 or KQ1_RS00890 or KQ1_RS03815 or KQ1_RS05735 or KQ1_RS05365 or KQ1_RS01095) or (KQ1_RS01100 or KQ1_RS05740 or KQ1_RS03080 or KQ1_RS00895) or (KQ1_RS09700 or KQ1_RS13985 or KQ1_RS17630 or KQ1_RS00935 or KQ1_RS08835 or KQ1_RS00930 or KQ1_RS08665 or KQ1_RS17620 or KQ1_RS01085 or KQ1_RS05725 or KQ1_RS03060 or KQ1_RS00905 or KQ1_RS13785 or KQ1_RS17625 or KQ1_RS04000 or KQ1_RS01080)

Subsystem: Transport, extracellular